One subsystem of 78343.0 (lanl/friendlyNets), a genome-scale metabolic model of Bifidobacterium boum: 100 reactions and 90 genes.
The model file names no subsystems; reactions are grouped by the subsystem or pathway that their identifiers have in BiGG, VMH, KEGG or MetaCyc, so a group may be only a fragment of its pathway.

1. ornithine transport via ABC system, EC 3.6.3.21
   Ornithine [extracellular space] + H2O [cytosol] + ATP [cytosol] => Phosphate [cytosol] + Ornithine [cytosol] + ADP [cytosol] + H+ [cytosol]
   Genes: KFI47437.1

2. L-methionine R-oxide transport via ABC system
   L-methionine R-oxide [extracellular space] + H2O [cytosol] + ATP [cytosol] => L-methionine R-oxide [cytosol] + ADP [cytosol] + Phosphate [cytosol] + H+ [cytosol]
   Genes: (KFI48335.1 or KFI46309.1 or KFI48590.1) and (KFI46311.1 or KFI48337.1 or KFI48591.1)

3. Lead (Pb+2) ABC transporter
   Pb [cytosol] + H2O [cytosol] + ATP [cytosol] => Pb [extracellular space] + ADP [cytosol] + Phosphate [cytosol] + H+ [cytosol]
   Genes: KFI48758.1 or KFI45362.1

4. oligopeptide-transporting ATPase, EC 3.6.3.23, 3.A.1.5.-
   L-alanylglycine [extracellular space] + H2O [cytosol] + ATP [cytosol] => L-alanylglycine [cytosol] + ADP [cytosol] + Phosphate [cytosol] + H+ [cytosol]
   Genes: KFI47151.1

5. Dipeptide transport via ABC system (ala-thr), EC 3.A.1.5.-
   ala-L-Thr-L [extracellular space] + H2O [cytosol] + ATP [cytosol] => ala-L-Thr-L [cytosol] + ADP [cytosol] + Phosphate [cytosol] + H+ [cytosol]
   Genes: KFI47151.1

6. Dipeptide transport via ABC system (ala-glu), EC 3.A.1.5.-
   ala-L-glu-L [extracellular space] + H2O [cytosol] + ATP [cytosol] => ala-L-glu-L [cytosol] + ADP [cytosol] + Phosphate [cytosol] + H+ [cytosol]
   Genes: KFI47151.1

7. salicin transport via PEP:Pyr PTS
   Phosphoenolpyruvate [cytosol] + Salicin [extracellular space] <=> Salicin-6P [cytosol] + Pyruvate [cytosol]
   Genes: KFI47377.1

8. D-glucosamine transport via PEP:Pyr PTS
   GLUM [extracellular space] + Phosphoenolpyruvate [cytosol] <=> D-Glucosamine phosphate [cytosol] + Pyruvate [cytosol]
   Genes: KFI47377.1

9. D-fructose transport via PEP:Pyr PTS
   D-Fructose [extracellular space] + Phosphoenolpyruvate [cytosol] <=> D-fructose-1-phosphate [cytosol] + Pyruvate [cytosol]
   Genes: KFI47377.1

10. mannitol transport via PEP:Pyr PTS
   D-Mannitol [extracellular space] + Phosphoenolpyruvate [cytosol] <=> D-mannitol-1-phosphate [cytosol] + Pyruvate [cytosol]
   Genes: KFI47377.1

11. maltose transport via PEP:Pyr PTS
   Maltose [extracellular space] + Phosphoenolpyruvate [cytosol] <=> maltose-6-phosphate [cytosol] + Pyruvate [cytosol]
   Genes: KFI47377.1

12. sucrose transport via PEP:Pyr PTS
   Sucrose [extracellular space] + Phosphoenolpyruvate [cytosol] <=> 6-Phosphosucrose [cytosol] + Pyruvate [cytosol]
   Genes: KFI47377.1

13. Galactitol transport via PEP:Pyr PTS
   Dulcose [extracellular space] + Phosphoenolpyruvate [cytosol] <=> Galactitol 1-phosphate [cytosol] + Pyruvate [cytosol]
   Genes: KFI47377.1

14. N-Acetyl-D-glucosamine transport via PEP:Pyr PTS
   N-Acetyl-D-glucosamine [extracellular space] + Phosphoenolpyruvate [cytosol] <=> N-Acetyl-D-glucosamine 6-phosphate [cytosol] + Pyruvate [cytosol]
   Genes: KFI47377.1

15. arbutin transport via PEP:Pyr PTS
   Ursin [extracellular space] + Phosphoenolpyruvate [cytosol] <=> Arbutin-6P [cytosol] + Pyruvate [cytosol]
   Genes: KFI47377.1

16. D-sorbitol transport via PEP:Pyr PTS (periplasm)
   Sorbitol [extracellular space] + Phosphoenolpyruvate [cytosol] <=> Sorbitol 6-phosphate [cytosol] + Pyruvate [cytosol]
   Genes: KFI47377.1

17. D-mannose transport via PEP:Pyr PTS
   D-Mannose [extracellular space] + Phosphoenolpyruvate [cytosol] <=> D-mannose-6-phosphate [cytosol] + Pyruvate [cytosol]
   Genes: KFI47377.1

18. D-glucose transport via PEP:Pyr PTS
   D-Glucose [extracellular space] + Phosphoenolpyruvate [cytosol] <=> Pyruvate [cytosol] + D-glucose-6-phosphate [cytosol]
   Genes: KFI47377.1 or KFI47378.1

19. trehalose transport via PEP:Pyr PTS
   TRHL [extracellular space] + Phosphoenolpyruvate [cytosol] <=> Trehalose 6-phosphate [cytosol] + Pyruvate [cytosol]
   Genes: KFI47377.1

20. Na+/Proline-L symporter
   L-Proline [extracellular space] + Na+ [extracellular space] <=> L-Proline [cytosol] + Na+ [cytosol]
   Genes: KFI46289.1

21. Cadmium-translocating P-type ATPase, EC 3.6.3.3, 3.6.3.46, 3.A.3.-.-
   Cd2+ [cytosol] + H2O [cytosol] + ATP [cytosol] => Cd2+ [extracellular space] + ADP [cytosol] + Phosphate [cytosol] + H+ [cytosol]
   Genes: KFI48758.1 or KFI45362.1

22. cadminum transport out via antiport
   H+ [extracellular space] + K+ [extracellular space] + Cd2+ [cytosol] <=> H+ [cytosol] + K+ [cytosol] + Cd2+ [extracellular space]
   Genes: KFI48522.1

23. H2Ot5
   H2O [cytosol] => H2O [extracellular space]
   Genes: KFI49196.1

24. NAD(P) transhydrogenase (periplasm), EC 1.6.1.1
   2 H+ [extracellular space] + NADH [cytosol] + NADP [cytosol] <=> NAD [cytosol] + NADPH [cytosol] + 2 H+ [cytosol]
   Genes: KFI49251.1 or KFI49252.1 or KFI49253.1

25. nonpolar-amino-acid-transporting ATPase, EC 3.6.3.22
   L-Leucine [extracellular space] + H2O [cytosol] + ATP [cytosol] => L-Leucine [cytosol] + ADP [cytosol] + Phosphate [cytosol] + H+ [cytosol]
   Genes: KFI47066.1 or KFI47120.1 or KFI47067.1 or KFI47300.1 or KFI47116.1 or KFI47063.1 or KFI47117.1 or KFI47119.1 or KFI47065.1 or KFI47118.1 or KFI47064.1

26. oligopeptide-transporting ATPase, EC 3.6.3.23, 3.A.1.5.-
   Cys-Gly [extracellular space] + H2O [cytosol] + ATP [cytosol] => Cys-Gly [cytosol] + ADP [cytosol] + Phosphate [cytosol] + H+ [cytosol]
   Genes: KFI48430.1 or KFI48433.1 or KFI47151.1 or KFI46241.1 or KFI48431.1 or KFI48432.1 or KFI46242.1

27. Ammonia transport via diffusion
   NH3 [extracellular space] <=> NH3 [cytosol]
   Genes: KFI47429.1 or KFI47428.1

28. nickel transport via ABC system, EC 3.6.3.24, 7.2.2.i
   Ni2+ [extracellular space] + H2O [cytosol] + ATP [cytosol] => Ni2+ [cytosol] + ADP [cytosol] + Phosphate [cytosol] + H+ [cytosol]
   Genes: KFI46240.1 or KFI47150.1

29. potassium irreversible transport via proton symporter, EC 2.A.37.-.-
   K+ [extracellular space] + H+ [extracellular space] <=> K+ [cytosol] + H+ [cytosol]
   Genes: KFI48789.1

30. oligopeptide-transporting ATPase, EC 3.6.3.23, 3.A.1.5.-
   Gly-Met [extracellular space] + H2O [cytosol] + ATP [cytosol] => Gly-Met [cytosol] + ADP [cytosol] + Phosphate [cytosol] + H+ [cytosol]
   Genes: KFI47151.1

31. phosphate-transporting ATPase, EC 3.6.3.27, 3.A.1.7.-, 7.3.2.1
   Phosphate [extracellular space] + H2O [cytosol] + ATP [cytosol] => ADP [cytosol] + 2 Phosphate [cytosol] + H+ [cytosol]
   Genes: KFI46467.1 or KFI46468.1 or KFI46469.1 or KFI46466.1 or KFI48293.1 or KFI48306.1 or KFI46254.1 or KFI45289.1 or KFI49144.1

32. nonpolar-amino-acid-transporting ATPase, EC 3.6.3.22
   L-Methionine [extracellular space] + H2O [cytosol] + ATP [cytosol] => ADP [cytosol] + Phosphate [cytosol] + L-Methionine [cytosol] + H+ [cytosol]
   Genes: ((KFI48335.1 or KFI46309.1 or KFI48590.1) and (KFI46311.1 or KFI48337.1 or KFI48591.1)) or KFI48589.1 or KFI46310.1 or KFI48336.1

33. oligopeptide-transporting ATPase, EC 3.6.3.23, 3.A.1.5.-
   ala-L-asp-L [extracellular space] + H2O [cytosol] + ATP [cytosol] => ala-L-asp-L [cytosol] + ADP [cytosol] + Phosphate [cytosol] + H+ [cytosol]
   Genes: KFI47151.1

34. Gly-Phe ABC transporters, EC 3.A.1.5.-
   Gly-Phe [extracellular space] + H2O [cytosol] + ATP [cytosol] => ADP [cytosol] + Phosphate [cytosol] + H+ [cytosol] + Gly-Phe [cytosol]
   Genes: KFI47151.1

35. spermidine transport via ABC system, EC 3.6.3.31
   Spermidine [extracellular space] + H2O [cytosol] + ATP [cytosol] => Spermidine [cytosol] + ADP [cytosol] + Phosphate [cytosol] + H+ [cytosol]
   Genes: KFI46193.1 or (KFI46192.1 and KFI46194.1)

36. ARGt2
   L-Arginine [extracellular space] + H+ [extracellular space] <=> L-Arginine [cytosol] + H+ [cytosol]
   Genes: KFI46514.1

37. D-methionine transport via ABC system, EC 7.4.2.j
   D-Methionine [extracellular space] + H2O [cytosol] + ATP [cytosol] => D-Methionine [cytosol] + ADP [cytosol] + Phosphate [cytosol] + H+ [cytosol]
   Genes: (KFI48335.1 or KFI46309.1 or KFI48590.1) and (KFI46311.1 or KFI48337.1 or KFI48591.1)

38. Gly-Cys ABC transporters, EC 3.A.1.5.-
   Gly-Cys [extracellular space] + H2O [cytosol] + ATP [cytosol] => ADP [cytosol] + Phosphate [cytosol] + H+ [cytosol] + Gly-Cys [cytosol]
   Genes: KFI47151.1

39. putrescine transport via ABC system, EC 3.6.3.31
   Putrescine [extracellular space] + H2O [cytosol] + ATP [cytosol] => Putrescine [cytosol] + ADP [cytosol] + Phosphate [cytosol] + H+ [cytosol]
   Genes: KFI46193.1 or (KFI46192.1 and KFI46194.1)

40. Xanthine ion-coupled transport, EC 2.A.40.-.-
   XAN [extracellular space] + H+ [extracellular space] <=> H+ [cytosol] + XAN [cytosol]
   Genes: KFI49287.1

41. oligopeptide-transporting ATPase, EC 3.6.3.23, 3.A.1.5.-
   Gly-Gln [extracellular space] + H2O [cytosol] + ATP [cytosol] => ADP [cytosol] + Phosphate [cytosol] + H+ [cytosol] + Gly-Gln [cytosol]
   Genes: KFI47151.1

42. L-asparagine transport in via proton symport
   L-Asparagine [extracellular space] + H+ [extracellular space] <=> L-Asparagine [cytosol] + H+ [cytosol]
   Genes: KFI45339.1

43. allantoin transport in via proton symport
   Allantoin [extracellular space] + H+ [extracellular space] <=> Allantoin [cytosol] + H+ [cytosol]
   Genes: KFI47146.1

44. riboflavin transport in via proton symport
   Riboflavin [extracellular space] + H+ [extracellular space] <=> H+ [cytosol] + Riboflavin [cytosol]
   Genes: KFI45293.1

45. ATP phosphohydrolase (disaccharide-importing), EC 3.6.3.18
   Amylotriose [extracellular space] + H2O [cytosol] + ATP [cytosol] => Amylotriose [cytosol] + ADP [cytosol] + Phosphate [cytosol] + H+ [cytosol]
   Genes: KFI47217.1

46. cytosine transport in via proton symport
   Cytosine [extracellular space] + H+ [extracellular space] <=> H+ [cytosol] + Cytosine [cytosol]
   Genes: KFI47146.1

47. Thiamine transporter
   Thiamin [extracellular space] + H+ [extracellular space] <=> Thiamin [cytosol] + H+ [cytosol]
   Genes: KFI47146.1

48. Maltose-ABC transport, EC 3.6.3.18, 3.6.3.19, 3.A.1.1.-
   H2O [cytosol] + ATP [cytosol] + Maltose [extracellular space] => ADP [cytosol] + Phosphate [cytosol] + H+ [cytosol] + Maltose [cytosol]
   Genes: KFI47217.1 or KFI48819.1 or KFI46280.1 or KFI48240.1 or KFI48825.1 or KFI48824.1 or KFI48241.1 or KFI46281.1 or KFI47235.1 or KFI48820.1 or KFI48818.1

49. L-tryptophan transport in via proton symport, EC 2.A.3.1.-
   L-Tryptophan [extracellular space] + H+ [extracellular space] <=> L-Tryptophan [cytosol] + H+ [cytosol]
   Genes: KFI47098.1

50. Gly-Try ABC transporters, EC 3.A.1.5.-
   Gly-Tyr [extracellular space] + H2O [cytosol] + ATP [cytosol] => ADP [cytosol] + Phosphate [cytosol] + H+ [cytosol] + Gly-Tyr [cytosol]
   Genes: KFI47151.1

51. Proton sodium antiport
   H+ [cytosol] + Na+ [extracellular space] <=> H+ [extracellular space] + Na+ [cytosol]
   Genes: KFI47223.1 or KFI47430.1 or KFI47223.1 or KFI47430.1 or KFI48322.1

52. manganese transport in via proton symport, EC 2.A.55.-.-
   Mn2+ [extracellular space] + H+ [extracellular space] => Mn2+ [cytosol] + H+ [cytosol]
   Genes: KFI47298.1

53. cobalt (Co+2) transport via diffusion (extracellular to periplasm)
   Co2+ [cytosol] <=> Co2+ [extracellular space]
   Genes: KFI45229.1

54. L-methionine S-oxide transport via ABC system
   L-Methionine S-oxide [extracellular space] + H2O [cytosol] + ATP [cytosol] => L-Methionine S-oxide [cytosol] + ADP [cytosol] + Phosphate [cytosol] + H+ [cytosol]
   Genes: (KFI48335.1 or KFI46309.1 or KFI48590.1) and (KFI46311.1 or KFI48337.1 or KFI48591.1)

55. Mercury (Hg+2) ABC transporter (periplasm)
   Hg2+ [cytosol] + H2O [cytosol] + ATP [cytosol] => Hg2+ [extracellular space] + ADP [cytosol] + Phosphate [cytosol] + H+ [cytosol]
   Genes: KFI48758.1 or KFI45362.1

56. oligopeptide-transporting ATPase, EC 3.6.3.23, 3.A.1.5.-
   Ala-Leu [extracellular space] + H2O [cytosol] + ATP [cytosol] => ADP [cytosol] + Phosphate [cytosol] + H+ [cytosol] + Ala-Leu [cytosol]
   Genes: KFI47151.1

57. oligopeptide-transporting ATPase, EC 3.6.3.23
   gly-asp-L [extracellular space] + H2O [cytosol] + ATP [cytosol] => ADP [cytosol] + Phosphate [cytosol] + H+ [cytosol] + gly-asp-L [cytosol]
   Genes: KFI47151.1

58. Dipeptide transport via ABC system (gly-pro-L), EC 3.A.1.5.-
   gly-pro-L [extracellular space] + H2O [cytosol] + ATP [cytosol] => ADP [cytosol] + Phosphate [cytosol] + H+ [cytosol] + gly-pro-L [cytosol]
   Genes: KFI47151.1

59. maltohexaose transport via ABC system (periplasm)
   Maltohexaose [extracellular space] + H2O [cytosol] + ATP [cytosol] => ADP [cytosol] + Phosphate [cytosol] + H+ [cytosol] + Maltohexaose [cytosol]
   Genes: KFI47217.1

60. Gly-Leu ABC transporters, EC 3.A.1.5.-
   Gly-Leu [extracellular space] + H2O [cytosol] + ATP [cytosol] => ADP [cytosol] + Phosphate [cytosol] + H+ [cytosol] + Gly-Leu [cytosol]
   Genes: KFI47151.1

61. TYRt6, EC 2.A.3.1.-
   L-Tyrosine [extracellular space] + H+ [extracellular space] <=> H+ [cytosol] + L-Tyrosine [cytosol]
   Genes: KFI47098.1

62. nonpolar-amino-acid-transporting ATPase, EC 3.6.3.22
   L-Isoleucine [extracellular space] + H2O [cytosol] + ATP [cytosol] => ADP [cytosol] + Phosphate [cytosol] + H+ [cytosol] + L-Isoleucine [cytosol]
   Genes: KFI47119.1 or KFI47065.1 or KFI47118.1 or KFI47064.1 or KFI47066.1 or KFI47120.1 or KFI47067.1 or KFI47300.1 or KFI47116.1 or KFI47063.1 or KFI47117.1

63. Biotin ABC transporter
   BIOT [extracellular space] + H2O [cytosol] + ATP [cytosol] => ADP [cytosol] + Phosphate [cytosol] + H+ [cytosol] + BIOT [cytosol]
   Genes: KFI46493.1

64. Dipeptide transport via ABC system (gly-glu)
   gly-glu-L [extracellular space] + H2O [cytosol] + ATP [cytosol] => ADP [cytosol] + Phosphate [cytosol] + H+ [cytosol] + gly-glu-L [cytosol]
   Genes: KFI47151.1

65. oligopeptide-transporting ATPase, EC 3.6.3.23, 3.A.1.5.-
   Ala-Gln [extracellular space] + H2O [cytosol] + ATP [cytosol] => ADP [cytosol] + Phosphate [cytosol] + H+ [cytosol] + Ala-Gln [cytosol]
   Genes: KFI47151.1

66. Uracil permease, EC 2.A.40.-.-
   Uracil [extracellular space] + H+ [extracellular space] <=> H+ [cytosol] + Uracil [cytosol]
   Genes: KFI47146.1 or KFI48295.1

67. Dipeptide transport via ABC system (met-ala), EC 3.A.1.5.-
   met-L-ala-L [extracellular space] + H2O [cytosol] + ATP [cytosol] => ADP [cytosol] + Phosphate [cytosol] + H+ [cytosol] + met-L-ala-L [cytosol]
   Genes: KFI47151.1

68. nonpolar-amino-acid-transporting ATPase, EC 3.6.3.22
   L-Valine [extracellular space] + H2O [cytosol] + ATP [cytosol] => ADP [cytosol] + Phosphate [cytosol] + H+ [cytosol] + L-Valine [cytosol]
   Genes: KFI47119.1 or KFI47065.1 or KFI47118.1 or KFI47064.1 or KFI47066.1 or KFI47120.1 or KFI47067.1 or KFI47300.1 or KFI47116.1 or KFI47063.1 or KFI47117.1

69. Dipeptide transport via ABC system (gly-asn), EC 3.A.1.5.-
   gly-asn-L [extracellular space] + H2O [cytosol] + ATP [cytosol] => gly-asn-L [cytosol] + ADP [cytosol] + Phosphate [cytosol] + H+ [cytosol]
   Genes: KFI47151.1

70. thymine transport in/out via proton symport
   Thymine [extracellular space] + H+ [extracellular space] <=> H+ [cytosol] + Thymine [cytosol]
   Genes: KFI48295.1

71. oligopeptide-transporting ATPase, EC 3.6.3.23, 3.A.1.5.-
   Ala-His [extracellular space] + H2O [cytosol] + ATP [cytosol] => ADP [cytosol] + Phosphate [cytosol] + H+ [cytosol] + Ala-His [cytosol]
   Genes: KFI47151.1

72. thiamine transport via ABC system, EC 7.6.2.p
   H2O [cytosol] + ATP [cytosol] + Thiamin [extracellular space] => ADP [cytosol] + Phosphate [cytosol] + H+ [cytosol] + Thiamin [cytosol]
   Genes: KFI45276.1 or KFI45276.1

73. PHEt6, EC 2.A.3.1.-
   L-Phenylalanine [extracellular space] + H+ [extracellular space] <=> L-Phenylalanine [cytosol] + H+ [cytosol]
   Genes: KFI47098.1

74. L-cystine transport via ABC system, EC 3.A.1.3.-
   L-Cystine [extracellular space] + H2O [cytosol] + ATP [cytosol] <=> L-Cystine [cytosol] + ADP [cytosol] + Phosphate [cytosol] + H+ [cytosol]
   Genes: KFI47438.1

75. D-alanyl-D-alanine (DalaDala) transport via ABC system (periplasm), EC 3.6.3.23
   Ala-Ala [extracellular space] + H2O [cytosol] + ATP [cytosol] => ADP [cytosol] + Phosphate [cytosol] + H+ [cytosol] + Ala-Ala [cytosol]
   Genes: KFI48430.1 or KFI48433.1 or KFI46241.1 or KFI48431.1 or KFI48432.1 or KFI46242.1

76. ATP phosphohydrolase (ferric-ion-transporting), EC 3.6.3.30, 7.2.2.e
   fe3 [extracellular space] + H2O [cytosol] + ATP [cytosol] => fe3 [cytosol] + ADP [cytosol] + Phosphate [cytosol] + H+ [cytosol]

77. O2 transport via diffusion
   O2 [extracellular space] <=> O2 [cytosol]

78. CO2 transporter via diffusion
   CO2 [extracellular space] <=> CO2 [cytosol]

79. calcium transport in/out via proton antiporter, EC 2.A.19.-.-
   Ca2+ [extracellular space] + H+ [cytosol] => Ca2+ [cytosol] + H+ [extracellular space]

80. Transport of 7,8-diaminononanoate, extracellular
   7-8-Diaminononanoate [cytosol] + H+ [cytosol] => H+ [extracellular space] + 7-8-Diaminononanoate [extracellular space]

81. Heme transport via ABC system
   H2O [cytosol] + ATP [cytosol] + Heme [extracellular space] => ADP [cytosol] + Phosphate [cytosol] + Heme [cytosol] + H+ [cytosol]

82. Transport of 8-amino-7-oxononanoate, extracellular
   H+ [extracellular space] + 8-Amino-7-oxononanoate [extracellular space] => H+ [cytosol] + 8-Amino-7-oxononanoate [cytosol]

83. 1,2 diacylglycerol transport via flipping (periplasm to cytoplasm, n-C18:0)
   1,2-Diacyl-sn-glycerol dioctadecanoyl [extracellular space] => 1,2-Diacyl-sn-glycerol dioctadecanoyl [cytosol]

84. Reduced glutathione via ABC system (periplasm), EC 7.4.2.i
   H2O [cytosol] + ATP [cytosol] + GSH [extracellular space] => ADP [cytosol] + Phosphate [cytosol] + GSH [cytosol] + H+ [cytosol]

85. TRANS-RXNBWI-115525
   H+ [cytosol] + fe3 [extracellular space] => H+ [extracellular space] + fe3 [cytosol]

86. Copper transport via ABC system
   Cu2+ [extracellular space] + H2O [cytosol] + ATP [cytosol] => Cu2+ [cytosol] + ADP [cytosol] + Phosphate [cytosol] + H+ [cytosol]
   Genes: KFI48758.1 or KFI45362.1

87. Copper-transporting ATPase, EC 3.6.3.-, 3.6.3.4, 3.A.3.-.-
   H2O [cytosol] + ATP [cytosol] + Cu2+ [cytosol] => ADP [cytosol] + Phosphate [cytosol] + Cu2+ [extracellular space] + H+ [cytosol]
   Genes: KFI48758.1 or KFI45362.1

88. iron (II) transport via ABC system
   Fe2+ [extracellular space] + H2O [cytosol] + ATP [cytosol] => Fe2+ [cytosol] + ADP [cytosol] + Phosphate [cytosol] + H+ [cytosol]
   Genes: KFI47055.1

89. iron (II) transport via diffusion (extracellular to periplasm)
   Fe2+ [cytosol] <=> Fe2+ [extracellular space]
   Genes: KFI49300.1

90. zinc transport via ABC system, EC 3.A.1.15.-, 7.2.2.s
   Zn2+ [extracellular space] + H2O [cytosol] + ATP [cytosol] => Zn2+ [cytosol] + ADP [cytosol] + Phosphate [cytosol] + H+ [cytosol]
   Genes: KFI48250.1 or KFI46211.1 or KFI48252.1 or KFI48251.1

91. ZN2t4
   Zn2+ [cytosol] + H+ [extracellular space] + K+ [extracellular space] <=> Zn2+ [extracellular space] + H+ [cytosol] + K+ [cytosol]
   Genes: KFI48522.1

92. ATP phosphohydrolase (polar-amino-acid-importing), EC 3.6.3.21
   L-Lysine [extracellular space] + H2O [cytosol] + ATP [cytosol] => L-Lysine [cytosol] + ADP [cytosol] + Phosphate [cytosol] + H+ [cytosol]
   Genes: KFI47437.1

93. L-lysine transport out via proton antiport reversible
   L-Lysine [cytosol] + H+ [extracellular space] <=> L-Lysine [extracellular space] + H+ [cytosol]
   Genes: KFI48394.1

94. chloride (Cl-1) transport via diffusion (extracellular to periplasm)
   Cl- [cytosol] <=> Cl- [extracellular space]
   Genes: KFI47112.1 or KFI47112.1

95. Chloride/proton antiport
   H+ [cytosol] + 2 Cl- [extracellular space] <=> H+ [extracellular space] + 2 Cl- [cytosol]
   Genes: KFI47121.1

96. magnesium transport in/out via permease (no H+), EC 1.A.35.-.-
   Mg [cytosol] <=> Mg [extracellular space]
   Genes: KFI45229.1

97. Mg2+-importing ATPase, EC 3.6.3.2, 7.2.2.m
   H2O [cytosol] + ATP [cytosol] + Mg [extracellular space] => ADP [cytosol] + Phosphate [cytosol] + H+ [cytosol] + Mg [cytosol]

98. magnesium (Mg+2) transport in/out via proton antiport (periplasm)
   2 H+ [cytosol] + Mg [extracellular space] => 2 H+ [extracellular space] + Mg [cytosol]

99. cytochrome-aa oxidase (2 protons translocated)
   cytochrome-aa-red [cytosol] + 0.5 O2 [cytosol] + 4 H+ [cytosol] => cytochrome-aa-ox [cytosol] + H2O [cytosol] + 2 H+ [extracellular space]

100. cytochrome-aa reductase (menaquinol: 2 protons)
   Menaquinol 8 [cytosol] + cytochrome-aa-ox [cytosol] => 2 H+ [extracellular space] + Menaquinone 8 [cytosol] + cytochrome-aa-red [cytosol]

Subsystem: Transport